AU2 (SystemsBioinformatics/pub-data): map01100 (part 1 of 2)
Organism: Lactiplantibacillus plantarum WCFS1
214 reactions and 206 genes.

1. Cytosine deaminase (CSND), EC 3.5.4.1
   H+ + H2O + Cytosine → Uracil + Ammonium  (cytosol)
   Genes: lp_0696

2. Uracil phosphoribosyltransferase (UPPRT), EC 2.4.2.9
   Uracil + 5-Phospho-alpha-D-ribose 1-diphosphate → UMP C9H11N2O9P + Diphosphate  (cytosol)
   Genes: lp_2374

3. UMP kinase (UMPK), EC 2.7.4.14, 2.7.4.22, 2.7.4.4
   ATP C10H12N5O13P3 + UMP C9H11N2O9P ⇌ ADP C10H12N5O10P2 + UDP C9H11N2O12P2  (cytosol)
   Genes: lp_2053

4. Ribonucleoside-diphosphate reductase (UDP) (RNDR4), EC 1.17.4.1
   Reduced thioredoxin + UDP C9H11N2O12P2 → H2O + DUDP C9H11N2O11P2 + Oxidized thioredoxin  (cytosol)
   Genes: lp_0693 and lp_0692

5. Uridylate kinase (dUMP) (URIDK2r), EC 2.7.4.13, 2.7.4.4, 2.7.4.9
   DUMP C9H11N2O8P + ATP C10H12N5O13P3 ⇌ ADP C10H12N5O10P2 + DUDP C9H11N2O11P2  (cytosol)
   Genes: lp_2053

6. Pyrroline-5-carboxylate reductase (P5CR), EC 1.5.1.2
   NADPH + 2 H+ + 1-Pyrroline-5-carboxylate → L-Proline + NADP+  (cytosol)
   Genes: lp_0561

7. Phosphoribosylpyrophosphate synthetase (PRPPS), EC 2.7.6.1
   ATP C10H12N5O13P3 + Alpha-D-Ribose 5-phosphate ⇌ 5-Phospho-alpha-D-ribose 1-diphosphate + H+ + AMP C10H12N5O7P  (cytosol)
   Genes: lp_0471

8. Glutamine phosphoribosyldiphosphate amidotransferase (GLUPRT), EC 2.4.2.14
   L-Glutamine + H2O + 5-Phospho-alpha-D-ribose 1-diphosphate → Diphosphate + L-Glutamate + 5-Phospho-beta-D-ribosylamine  (cytosol)
   Genes: lp_2723

9. Aspartate transaminase (ASPTA), EC 2.6.1.1
   2-Oxoglutarate + L-Aspartate ⇌ Oxaloacetate + L-Glutamate  (cytosol)
   Genes: lp_1739

10. Leucine transaminase (LEUTA), EC 2.6.1.42, 2.6.1.6, 2.6.1.67
   L-Leucine + 2-Oxoglutarate ⇌ 4-Methyl-2-oxopentanoate + L-Glutamate  (cytosol)
   Genes: lp_2390

11. Glutamine synthetase (GLNS), EC 6.3.1.2
   ATP C10H12N5O13P3 + L-Glutamate + Ammonium → L-Glutamine + Phosphate + ADP C10H12N5O10P2 + H+  (cytosol)
   Genes: lp_1581

12. GMP synthase (GMPS2), EC 6.3.5.2
   L-Glutamine + Xanthosine 5'-phosphate + H2O + ATP C10H12N5O13P3 → L-Glutamate + AMP C10H12N5O7P + 2 H+ + Diphosphate + GMP C10H12N5O8P  (cytosol)
   Genes: lp_0914

13. Dihydrofolate synthase (DHFS), EC 6.3.2.12, 6.3.2.17
   L-Glutamate + Dihydropteroate + ATP C10H12N5O13P3 → Phosphate + 7,8-Dihydrofolate + H+ + ADP C10H12N5O10P2  (cytosol)
   Genes: lp_2321

14. Dihydrofolate reductase (DHFR), EC 1.5.1.3
   7,8-Dihydrofolate + H+ + NADPH ⇌ NADP+ + 5,6,7,8-Tetrahydrofolate  (cytosol)
   Genes: lp_1869

15. Phosphoribosylglycinamide formyltransferase (GARFT), EC 2.1.2.2
   N1-(5-Phospho-D-ribosyl)glycinamide + 10-Formyltetrahydrofolate ⇌ 5,6,7,8-Tetrahydrofolate + H+ + N2-Formyl-N1-(5-phospho-D-ribosyl)glycinamide  (cytosol)
   Genes: lp_2721

16. TetrahydrofolateL glutamate gamma ligase  ADP forming (THFGLUS), EC 6.3.2.17
   ATP C10H12N5O13P3 + L-Glutamate + 5,6,7,8-Tetrahydrofolate ⇌ H+ + ADP C10H12N5O10P2 + Tetrahydrofolyl Glu 2 C24H27N8O9 + Phosphate  (cytosol)
   Genes: lp_2321

17. Formate-tetrahydrofolate ligase (FTHFLi), EC 6.3.4.3
   Formate + 5,6,7,8-Tetrahydrofolate + ATP C10H12N5O13P3 → 10-Formyltetrahydrofolate + ADP C10H12N5O10P2 + Phosphate  (cytosol)
   Genes: lp_1779

18. Phosphoribosylaminoimidazolecarboxamide formyltransferase (AICART), EC 2.1.2.3
   5-Amino-1-(5-Phospho-D-ribosyl)imidazole-4-carboxamide + 10-Formyltetrahydrofolate ⇌ 5-Formamido-1-(5-phospho-D-ribosyl)imidazole-4-carboxamide + 5,6,7,8-Tetrahydrofolate  (cytosol)
   Genes: lp_2720

19. IMP cyclohydrolase (IMPC), EC 2.1.2.3, 3.5.4.10
   IMP C10H11N4O8P + H2O ⇌ 5-Formamido-1-(5-phospho-D-ribosyl)imidazole-4-carboxamide  (cytosol)
   Genes: lp_2720

20. Glycine hydroxymethyltransferase, reversible (GHMT2r), EC 2.1.2.1
   5,6,7,8-Tetrahydrofolate + L-Serine ⇌ H2O + Glycine + 5,10-Methylenetetrahydrofolate  (cytosol)
   Genes: lp_2375

21. Phosphoribosylglycinamide synthase (PRAGSr), EC 6.3.4.13
   ATP C10H12N5O13P3 + 5-Phospho-beta-D-ribosylamine + Glycine ⇌ N1-(5-Phospho-D-ribosyl)glycinamide + H+ + Phosphate + ADP C10H12N5O10P2  (cytosol)
   Genes: lp_2719

22. Methylenetetrahydrofolate dehydrogenase (NADP) (MTHFD), EC 1.5.1.5
   5,10-Methylenetetrahydrofolate + NADP+ ⇌ NADPH + 5,10-Methenyltetrahydrofolate  (cytosol)
   Genes: lp_1599

23. Methenyltetrahydrofolate cyclohydrolase (MTHFC), EC 1.5.1.15, 3.5.4.9
   H2O + 5,10-Methenyltetrahydrofolate ⇌ 10-Formyltetrahydrofolate + H+  (cytosol)
   Genes: lp_1599

24. Valine transaminase (VALTA), EC 2.6.1.42, 2.6.1.6
   2-Oxoglutarate + L-Valine ⇌ L-Glutamate + 3-Methyl-2-oxobutanoate  (cytosol)
   Genes: lp_2390

25. Tryptophan transaminase (TRPTA), EC 2.6.1.27
   L-Tryptophan + 2-Oxoglutarate ⇌ L-Glutamate + Indolepyruvate C11H8NO3  (cytosol)
   Genes: lp_1280

26. O-Phospho-4-hydroxy-L-threonine:2-oxoglutarate aminotransferase (OHPBAT), EC 2.6.1.52
   L-Glutamate + 2-Oxo-3-hydroxy-4-phosphobutanoate ⇌ 2-Oxoglutarate + O-Phospho-4-hydroxy-L-threonine  (cytosol)
   Genes: lp_0204

27. Isoleucine transaminase (ILETA), EC 2.6.1.42
   2-Oxoglutarate + L-Isoleucine ⇌ (S)-3-Methyl-2-oxopentanoate + L-Glutamate  (cytosol)
   Genes: lp_2390

28. Acetylornithine transaminase (ACOTA), EC 2.6.1.11
   N2-Acetyl-L-ornithine + 2-Oxoglutarate ⇌ N-Acetyl-L-glutamate 5-semialdehyde + L-Glutamate  (cytosol)
   Genes: lp_0531

29. N-acetyl-g-glutamyl-phosphate reductase (AGPR), EC 1.2.1.38
   NADP+ + N-Acetyl-L-glutamate 5-semialdehyde + Phosphate ⇌ H+ + NADPH + N-Acetyl-L-glutamyl 5-phosphate  (cytosol)
   Genes: lp_0528

30. Phosphoserine transaminase (PSERT), EC 2.6.1.52
   L-Glutamate + 3-Phosphohydroxypyruvate → 2-Oxoglutarate + O-Phospho-L-serine  (cytosol)
   Genes: lp_0204

31. Methionine transaminase (ARAT), EC 2.6.1.5, 2.6.1.57
   4-Methylthio-2-oxobutanoate + L-Glutamate ⇌ H+ + 2-Oxoglutarate + L-Methionine  (cytosol)
   Genes: lp_1280

32. Methionine adenosyltransferase (METAT), EC 2.5.1.6
   L-Methionine + H2O + ATP C10H12N5O13P3 → S-Adenosyl-L-methionine + Phosphate + Diphosphate  (cytosol)
   Genes: lp_1301

33. Homocysteine S-methyltransferase (HCYSMT), EC 2.1.1, 2.1.1.10
   S-Adenosyl-L-methionine + L-Homocysteine → H+ + L-Methionine + S-Adenosyl-L-homocysteine  (cytosol)
   Genes: lp_2202

34. S-adenosylhomocysteine nucleosidase (AHCYSNS), EC 3.2.2.9
   H2O + S-Adenosyl-L-homocysteine → S-Ribosyl-L-homocysteine + Adenine  (cytosol)
   Genes: lp_2181

35. Adenine phosphoribosyltransferase (ADPT), EC 2.4.2.7, 2.4.2.8
   Adenine + 5-Phospho-alpha-D-ribose 1-diphosphate → AMP C10H12N5O7P + Diphosphate  (cytosol)
   Genes: lp_2086

36. Glutamate 5-kinase (GLU5K), EC 2.7.2.11
   ATP C10H12N5O13P3 + L-Glutamate → ADP C10H12N5O10P2 + L-Glutamate 5-phosphate  (cytosol)
   Genes: lp_0016

37. Glutamate-5-semialdehyde dehydrogenase (G5SD), EC 1.2.1.41
   H+ + NADPH + L-Glutamate 5-phosphate → Phosphate + L-Glutamate 5-semialdehyde + NADP+  (cytosol)
   Genes: lp_0017

38. Glutamate racemase (GLUR), EC 5.1.1.3
   D-Glutamate ⇌ L-Glutamate  (cytosol)
   Genes: lp_2268

39. Glutamate Decarboxylase (GLUDC), EC 4.1.1.15
   L-Glutamate + H+ → 4-Aminobutanoate + CO2  (cytosol)
   Genes: lp_3420

40. Guanylate kinase (GMP:ATP) (GK1), EC 2.7.4.8
   GMP C10H12N5O8P + ATP C10H12N5O13P3 ⇌ ADP C10H12N5O10P2 + GDP C10H12N5O11P2  (cytosol)
   Genes: lp_1612

41. Guanylate kinase  GMPdATP (GK2), EC 2.7.4.8
   DATP C10H12N5O12P3 + GMP C10H12N5O8P ⇌ DADP C10H12N5O9P2 + GDP C10H12N5O11P2  (cytosol)
   Genes: lp_1612

42. Deoxyadenylate kinase (DADK), EC 2.7.4.11, 2.7.4.13, 2.7.4.3
   ATP C10H12N5O13P3 + DAMP C10H12N5O6P ⇌ ADP C10H12N5O10P2 + DADP C10H12N5O9P2  (cytosol)
   Genes: lp_1058

43. CTP synthase (glutamine) (CTPS2), EC 6.3.4.2
   H2O + L-Glutamine + UTP C9H11N2O15P3 + ATP C10H12N5O13P3 → CTP C9H12N3O14P3 + ADP C10H12N5O10P2 + L-Glutamate + Phosphate + 2 H+  (cytosol)
   Genes: lp_0481

44. Phosphopantothenate-cysteine ligase (PPNCL), EC 6.3.2.5
   D-4'-Phosphopantothenate + CTP C9H12N3O14P3 + L-Cysteine → H+ + CDP C9H12N3O11P2 + Phosphate + N-((R)-4-Phosphopantothenoyl)-L-cysteine  (cytosol)
   Genes: lp_1614

45. Phosphopantothenoylcysteine decarboxylase (PPCDC), EC 4.1.1.36
   H+ + N-((R)-4-Phosphopantothenoyl)-L-cysteine → CO2 + Pantetheine 4'-phosphate  (cytosol)
   Genes: lp_1614

46. Pantetheine-phosphate adenylyltransferase (PTPATi), EC 2.7.7.3
   ATP C10H12N5O13P3 + H+ + Pantetheine 4'-phosphate → Diphosphate + Dephospho-CoA  (cytosol)
   Genes: lp_2133

47. Dephospho-CoA kinase (DPCOAK), EC 2.7.1.24
   ATP C10H12N5O13P3 + Dephospho-CoA → H+ + CoA + ADP C10H12N5O10P2  (cytosol)
   Genes: lp_1510

48. Cytidylate kinase (CMP) (CYTK1), EC 2.7.4.14, 2.7.4.25
   CMP C9H12N3O8P + ATP C10H12N5O13P3 ⇌ ADP C10H12N5O10P2 + CDP C9H12N3O11P2  (cytosol)
   Genes: lp_1883

49. Ribonucleoside-diphosphate reductase (CDP) (RNDR3), EC 1.17.4.1
   Reduced thioredoxin + CDP C9H12N3O11P2 → Oxidized thioredoxin + DCDP C9H12N3O10P2 + H2O  (cytosol)
   Genes: lp_0693 and lp_0692

50. Cytidylate kinase (dCMP) (CYTK2), EC 2.7.4.13, 2.7.4.14, 2.7.4.25
   ATP C10H12N5O13P3 + DCMP C9H12N3O7P ⇌ DCDP C9H12N3O10P2 + ADP C10H12N5O10P2  (cytosol)
   Genes: lp_1883

51. Nucleoside-diphosphate kinase (ATP:CDP) (NDPK3), EC 2.7.4.6
   ATP C10H12N5O13P3 + CDP C9H12N3O11P2 ⇌ ADP C10H12N5O10P2 + CTP C9H12N3O14P3  (cytosol)
   Genes: lp_1897

52. Ribonucleoside triphosphate reductase  CTP (RNTR3), EC 1.17.4.2
   Reduced thioredoxin + CTP C9H12N3O14P3 → H2O + DCTP C9H12N3O13P3 + Oxidized thioredoxin  (cytosol)
   Genes: (lp_2932) or (lp_2673)

53. Carbamoyl-phosphate synthase (glutamine-hydrolysing) (CBPS), EC 6.3.5.5
   H2O + 2 ATP C10H12N5O13P3 + Bicarbonate + L-Glutamine → 2 ADP C10H12N5O10P2 + 2 H+ + Carbamoyl phosphate + Phosphate + L-Glutamate  (cytosol)
   Genes: (lp_2701 and lp_0526) or (lp_2701 and lp_2700)

54. Aspartate carbamoyltransferase (ASPCT), EC 2.1.3.2
   L-Aspartate + Carbamoyl phosphate → N-Carbamoyl-L-aspartate + H+ + Phosphate  (cytosol)
   Genes: lp_2703

55. Dihydroorotase (DHORTS), EC 3.5.2.3
   H2O + (S)-Dihydroorotate ⇌ H+ + N-Carbamoyl-L-aspartate  (cytosol)
   Genes: lp_2702

56. Asparagine synthase (glutamine-hydrolysing) (ASNS1), EC 6.3.5.4
   ATP C10H12N5O13P3 + L-Aspartate + H2O + L-Glutamine → Diphosphate + AMP C10H12N5O7P + L-Asparagine + H+ + L-Glutamate  (cytosol)
   Genes: (lp_3085) or (lp_0980)

57. L-asparaginase (ASNN), EC 3.5.1.1, 3.5.1.38, 3.5.5.4
   H2O + L-Asparagine → L-Aspartate + Ammonium  (cytosol)
   Genes: lp_2738

58. Adenylosuccinate synthase (ADSS), EC 6.3.4.4
   IMP C10H11N4O8P + L-Aspartate + GTP C10H12N5O14P3 → N6-(1,2-Dicarboxyethyl)-AMP + Phosphate + 2 H+ + GDP C10H12N5O11P2  (cytosol)
   Genes: lp_3270

59. Adenylsuccinate lyase (ADSL1r), EC 4.3.2.2
   N6-(1,2-Dicarboxyethyl)-AMP ⇌ AMP C10H12N5O7P + Fumarate  (cytosol)
   Genes: lp_3269

60. Adenylosuccinate lyase (ADSL2r), EC 4.3.2.2
   (S)-2-[5-Amino-1-(5-phospho-D-ribosyl)imidazole-4-carboxamido]succinate ⇌ Fumarate + 5-Amino-1-(5-Phospho-D-ribosyl)imidazole-4-carboxamide  (cytosol)
   Genes: lp_3269

61. Succinate dehydrogenase (SUCD1), EC 1.3.5.1
   FAD + Succinate ⇌ Fumarate + FADH2  (cytosol)
   Genes: (lp_2733) or (lp_0952) or (lp_0055) or (lp_2732) or (lp_3491) or (lp_1425) or (lp_1424)

62. Argininosuccinate lyase (ARGSL), EC 4.3.2.1
   N(omega)-(L-Arginino)succinate ⇌ L-Arginine + Fumarate  (cytosol)
   Genes: lp_0776

63. Phosphoribosylaminoimidazolesuccinocarboxamide synthase (PRASCSi), EC 6.3.2.6
   5-amino-1-(5-phospho-D-ribosyl)imidazole-4-carboxylate + ATP C10H12N5O13P3 + L-Aspartate ⇌ Phosphate + H+ + (S)-2-[5-Amino-1-(5-phospho-D-ribosyl)imidazole-4-carboxamido]succinate + ADP C10H12N5O10P2  (cytosol)
   Genes: lp_2727

64. Aspartate kinase (ASPK), EC 2.7.2.4
   ATP C10H12N5O13P3 + L-Aspartate ⇌ ADP C10H12N5O10P2 + 4-Phospho-L-aspartate  (cytosol)
   Genes: lp_2308

65. Aspartate-semialdehyde dehydrogenase (ASAD), EC 1.2.1.11
   NADP+ + L-Aspartate 4-semialdehyde + Phosphate ⇌ NADPH + H+ + 4-Phospho-L-aspartate  (cytosol)
   Genes: (lp_2570) or (lp_1346)

66. Argininosuccinate synthase (ARGSS), EC 6.3.4.5
   L-Aspartate + L-Citrulline + ATP C10H12N5O13P3 → N(omega)-(L-Arginino)succinate + AMP C10H12N5O7P + Diphosphate + H+  (cytosol)
   Genes: lp_0775

67. Anthranilate synthase (ANS), EC 4.1.3.27
   Chorismate + L-Glutamine → L-Glutamate + H+ + Pyruvate + Anthranilate  (cytosol)
   Genes: lp_1652 and lp_1653

68. Anthranilate phosphoribosyltransferase (ANPRT), EC 2.4.2.18
   5-Phospho-alpha-D-ribose 1-diphosphate + Anthranilate → Diphosphate + N-(5-Phospho-D-ribosyl)anthranilate  (cytosol)
   Genes: lp_1654

69. Phosphoribosylanthranilate isomerase (irreversible) (PRAIi), EC 5.3.1.24
   N-(5-Phospho-D-ribosyl)anthranilate → 1-(2-Carboxyphenylamino)-1-deoxy-D-ribulose 5-phosphate  (cytosol)
   Genes: lp_1656

70. Indole-3-glycerol-phosphate synthase (IGPS), EC 4.1.1.48
   H+ + 1-(2-Carboxyphenylamino)-1-deoxy-D-ribulose 5-phosphate → C'-(3-Indolyl)-glycerol 3-phosphate + CO2 + H2O  (cytosol)
   Genes: lp_1655

71. Tryptophan synthase (indoleglycerol phosphate) (TRPS1), EC 4.2.1.20
   C'-(3-Indolyl)-glycerol 3-phosphate + L-Serine → L-Tryptophan + H2O + Glyceraldehyde 3-phosphate  (cytosol)
   Genes: lp_1658 and lp_1657

72. 1-deoxy-D-xylulose 5-phosphate synthase (DXPS), EC 2.2.1.7
   Pyruvate + Glyceraldehyde 3-phosphate + H+ → 1-deoxy-D-xylulose 5-phosphate + CO2  (cytosol)
   Genes: lp_2610

73. Triose-phosphate isomerase (TPI), EC 5.3.1.1
   Dihydroxyacetone phosphate ⇌ Glyceraldehyde 3-phosphate  (cytosol)
   Genes: lp_0791

74. Fructose-bisphosphate aldolase (FBA), EC 4.1.2.13
   D-Fructose 1,6-bisphosphate ⇌ Glyceraldehyde 3-phosphate + Dihydroxyacetone phosphate  (cytosol)
   Genes: lp_0330

75. Transketolase (TKT2), EC 2.2.1.1
   D-Erythrose 4-phosphate + D-Xylulose 5-phosphate ⇌ Glyceraldehyde 3-phosphate + D-Fructose 6-phosphate  (cytosol)
   Genes: (lp_3538) or (lp_1083)

76. Glucose-6-phosphate isomerase (PGI), EC 5.3.1.9
   D-Glucose 6-phosphate ⇌ D-Fructose 6-phosphate  (cytosol)
   Genes: lp_2502

77. Mannose-6-phosphate isomerase (MAN6PI), EC 5.3.1.8
   D-Mannose 6-phosphate ⇌ D-Fructose 6-phosphate  (cytosol)
   Genes: lp_2384

78. Phosphofructokinase (PFK), EC 2.7.1.11
   D-Fructose 6-phosphate + ATP C10H12N5O13P3 → ADP C10H12N5O10P2 + D-Fructose 1,6-bisphosphate + H+  (cytosol)
   Genes: lp_1898

79. Glutamine-fructose-6-phosphate transaminase (GF6PTA), EC 2.6.1.16
   L-Glutamine + D-Fructose 6-phosphate → D-Glucosamine 6-phosphate + L-Glutamate  (cytosol)
   Genes: lp_0822

80. Glucosamine-6-phosphate deaminase (G6PDA), EC 3.5.99.6
   D-Glucosamine 6-phosphate + H2O → D-Fructose 6-phosphate + Ammonium  (cytosol)
   Genes: lp_0226

81. Phosphoglucosamine mutase (PGAMT), EC 5.4.2.10
   D-Glucosamine 1-phosphate ⇌ D-Glucosamine 6-phosphate  (cytosol)
   Genes: lp_0820

82. Transketolase (TKT1), EC 2.2.1.1
   Alpha-D-Ribose 5-phosphate + D-Xylulose 5-phosphate ⇌ Glyceraldehyde 3-phosphate + Sedoheptulose 7-phosphate  (cytosol)
   Genes: (lp_3538) or (lp_1083)

83. Glyceraldehyde-3-phosphate dehydrogenase (GAPD), EC 1.2.1.12, 1.2.1.59
   Glyceraldehyde 3-phosphate + Phosphate + NAD+ ⇌ H+ + 3-Phospho-D-glyceroyl phosphate + NADH  (cytosol)
   Genes: lp_0789

84. Phosphoglycerate kinase (PGK), EC 2.7.2.3
   3-Phospho-D-glycerate + ATP C10H12N5O13P3 ⇌ ADP C10H12N5O10P2 + 3-Phospho-D-glyceroyl phosphate  (cytosol)
   Genes: lp_0790

85. Acetolactate synthase (ACLS), EC 2.2.1.6
   H+ + 2 Pyruvate → (S)-2-Acetolactate + CO2  (cytosol)
   Genes: lp_1005

86. Pyruvate dehydrogenase (PDH), EC 1.2.1, 1.2.1.51, 1.2.4.1
   NAD+ + Pyruvate + CoA → Acetyl-CoA + CO2 + NADH  (cytosol)
   Genes: lp_2151 and lp_2152 and lp_2153 and lp_2154

87. Serine O-acetyltransferase (SERAT), EC 2.3.1.30
   L-Serine + Acetyl-CoA ⇌ O-Acetyl-L-serine + CoA  (cytosol)
   Genes: lp_0254

88. Cysteine synthase (CYSS), EC 2.5.1.47, 2.5.1.65
   Hydrogen sulfide + O-Acetyl-L-serine → H+ + L-Cysteine + Acetate  (cytosol)
   Genes: lp_0256

89. Metb1 (rev) (METB1), EC 2.5.1.48
   O Acetyl L homoserine C6H11NO4 + L-Cysteine ⇌ H+ + Acetate + L-Cystathionine  (cytosol)
   Genes: lp_2634

90. O acetylhomoserine  thiol  lyase (AHSERL2), EC 2.5.1.49
   Hydrogen sulfide + O Acetyl L homoserine C6H11NO4 ⇌ Acetate + L-Homocysteine + H+  (cytosol)
   Genes: lp_2536

91. Acetate kinase (ACKr), EC 2.7.2.1, 2.7.2.15
   ATP C10H12N5O13P3 + Acetate ⇌ Acetyl phosphate + ADP C10H12N5O10P2  (cytosol)
   Genes: (lp_0210) or (lp_2242) or (lp_0310)

92. Phosphotransacetylase (PTAr), EC 2.3.1.8
   Acetyl-CoA + Phosphate ⇌ CoA + Acetyl phosphate  (cytosol)
   Genes: lp_0807

93. 5 methyltetrahydropteroyltriglutamate homocysteine S methyltransferase (MHPGLUT), EC 2.1.1.14
   L-Homocysteine + 5 Methyltetrahydropteroyltri L glutamate C25H36N8O12 → Tetrahydropteroyltri L glutamate C24H34N8O12 + L-Methionine  (cytosol)
   Genes: lp_1375

94. O-succinylhomoserine lyase (L-cysteine) (SHSL1), EC 2.5.1.48
   L-Cysteine + O-Succinyl-L-homoserine → L-Cystathionine + H+ + Succinate  (cytosol)
   Genes: lp_2634

95. Cysteine Desulfhydrase (CYSDS), EC 4.4.1.1, 4.4.1.28, 4.4.1.8
   H2O + L-Cysteine → Hydrogen sulfide + Pyruvate + Ammonium  (cytosol)
   Genes: lp_0255

96. Pyruvate formate lyase (PFL), EC 2.3.1.54
   Pyruvate + CoA → Formate + Acetyl-CoA  (cytosol)
   Genes: lp_3314 and lp_3313

97. Acetyl-CoA carboxylase (ACCOAC), EC 6.4.1.2
   Acetyl-CoA + ATP C10H12N5O13P3 + Bicarbonate → Phosphate + H+ + ADP C10H12N5O10P2 + Malonyl CoA C24H33N7O19P3S  (cytosol)
   Genes: lp_1678 and lp_0337 and lp_1679 and lp_1676 and lp_1680

98. Spermidine acetyltransferase (SPMDAT1), EC 2.3.1.57
   Spermidine + Acetyl-CoA → H+ + CoA + N1-Acetylspermidine  (cytosol)
   Genes: lp_3252

99. Spermidine acetyltransferase (N8) (SPMDAT2), EC 2.3.1.57, 2.6.1.29
   Spermidine + Acetyl-CoA → N8-Acetylspermidine + CoA + H+  (cytosol)
   Genes: lp_3252

100. Hydroxymethylglutaryl CoA synthase (HMGCOAS), EC 2.3.3.10
   CoA + H+ + Hydroxymethylglutaryl CoA C27H39N7O20P3S ⇌ H2O + Acetyl-CoA + Acetoacetyl-CoA  (cytosol)
   Genes: lp_2067

101. Acetaldehyde dehydrogenase (acetylating) (ACALD), EC 1.2.1.10
   CoA + NAD+ + Acetaldehyde ⇌ Acetyl-CoA + NADH + H+  (cytosol)
   Genes: lp_3662

102. Glucosamine-1-phosphate N-acetyltransferase (G1PACT), EC 2.3.1.157, 2.3.1.4
   Acetyl-CoA + D-Glucosamine 1-phosphate → CoA + N-Acetyl-D-glucosamine 1-phosphate + H+  (cytosol)
   Genes: lp_0467

103. UDP-N-acetylglucosamine diphosphorylase (UAGDP), EC 2.7.7.23
   H+ + UTP C9H11N2O15P3 + N-Acetyl-D-glucosamine 1-phosphate → UDP-N-acetyl-D-glucosamine + Diphosphate  (cytosol)
   Genes: lp_0467

104. UDP N acetylglucosamine N acetylmuramyl pentapeptide pyrophosphoryl undecaprenol N acetylglucosamine transferase (UAGPT1), EC 2.4.1.227
   Undecaprenyl-diphospho-N-acetylmuramoyl-L-alanyl-D-glutamyl-L-lysyl-D-alanyl-D-alanine + UDP-N-acetyl-D-glucosamine → H+ + UDP C9H11N2O12P2 + Undecaprenyl-diphospho-N-acetylmuramoyl-(N-acetylglucosamine)-L-alanyl-D-glutamyl-L-lysyl-D-alanyl-D-alanine  (cytosol)
   Genes: lp_2196

105. UDP-N-acetylglucosamine 1-carboxyvinyltransferase (UAGCVT), EC 2.5.1.7
   UDP-N-acetyl-D-glucosamine + Phosphoenolpyruvate → UDP-N-acetyl-3-O-(1-carboxyvinyl)-D-glucosamine + Phosphate  (cytosol)
   Genes: (lp_0510) or (lp_2361)

106. UDP-N-acetylenolpyruvoylglucosamine reductase (UAPGR), EC 1.3.1.98
   UDP-N-acetyl-3-O-(1-carboxyvinyl)-D-glucosamine + H+ + NADPH → NADP+ + UDP-N-acetylmuramate  (cytosol)
   Genes: lp_0814